Cardiolipin Biosynthesis CL(18:2(9Z,12Z)/22:5(4Z,7Z,10Z,13Z,16Z)/22:5(7Z,10Z,13Z,16Z,19Z)/22:5(7Z,10Z,13Z,16Z,19Z)) (SMP0071916, PW072932)

Organism: Mus musculus
Category: Metabolic

Reactions:
1. NADH + Dihydroxyacetone phosphate + Hydrogen Ion => NAD + Glycerol 3-phosphate; catalyst: Glycerol-3-phosphate dehydrogenase [NAD(+)], cytoplasmic (Gpd1)
2. Linoleoyl-CoA + Glycerol 3-phosphate => Coenzyme A + LPA(18:2(9Z,12Z)/0:0); catalyst: Glycerol-3-phosphate acyltransferase 1, mitochondrial (Gpam)
3. Osbondoyl-CoA + LPA(18:2(9Z,12Z)/0:0) => Coenzyme A + PA(18:2(9Z,12Z)/22:5(4Z,7Z,10Z,13Z,16Z)); catalyst: 1-acyl-sn-glycerol-3-phosphate acyltransferase epsilon (Agpat5)
4. Transport: PA(18:2(9Z,12Z)/22:5(4Z,7Z,10Z,13Z,16Z)) [Mitochondrial Outer Membrane] => PA(18:2(9Z,12Z)/22:5(4Z,7Z,10Z,13Z,16Z)) [Mitochondrial Inner Membrane]
5. PA(18:2(9Z,12Z)/22:5(4Z,7Z,10Z,13Z,16Z)) + Cytidine triphosphate => CDP-DG(18:2(9Z,12Z)/22:5(4Z,7Z,10Z,13Z,16Z)) + Pyrophosphate; catalyst: Phosphatidate cytidylyltransferase 2 (Cds2); EC 2.7.7.41
6. CDP-DG(18:2(9Z,12Z)/22:5(4Z,7Z,10Z,13Z,16Z)) + Glycerol 3-phosphate => Cytidine monophosphate + PGP(18:2(9Z,12Z)/22:5(4Z,7Z,10Z,13Z,16Z)); catalyst: CDP-diacylglycerol--glycerol-3-phosphate 3-phosphatidyltransferase, mitochondrial (Pgs1); EC 2.7.8.5
7. Water + PGP(18:2(9Z,12Z)/22:5(4Z,7Z,10Z,13Z,16Z)) => PG(18:2(9Z,12Z)/22:5(4Z,7Z,10Z,13Z,16Z)) + Phosphate; catalyst: Phosphatidylglycerophosphatase and protein-tyrosine phosphatase 1 (Ptpmt1)
8. PG(18:2(9Z,12Z)/22:5(4Z,7Z,10Z,13Z,16Z)) + CDP-DG(22:5(7Z,10Z,13Z,16Z,19Z)/22:5(7Z,10Z,13Z,16Z,19Z)) => Cytidine monophosphate + CL(18:2(9Z,12Z)/22:5(4Z,7Z,10Z,13Z,16Z)/22:5(7Z,10Z,13Z,16Z,19Z)/22:5(7Z,10Z,13Z,16Z,19Z)); catalyst: Cardiolipin synthase (CMP-forming) (Crls1)

Linked pathways:
Glycolysis via Dihydroxyacetone phosphate

Proteins:
Glycerol-3-phosphate acyltransferase 1, mitochondrial (Gpam, Q61586); Phosphatidylglycerophosphatase and protein-tyrosine phosphatase 1 (Ptpmt1, Q66GT5); CDP-diacylglycerol--glycerol-3-phosphate 3-phosphatidyltransferase, mitochondrial (Pgs1, Q8BHF7); Phosphatidate cytidylyltransferase 2 (Cds2, Q99L43); 1-acyl-sn-glycerol-3-phosphate acyltransferase epsilon (Agpat5, Q9D1E8); Cardiolipin synthase (CMP-forming) (Crls1, Q80ZM8); Glycerol-3-phosphate dehydrogenase [NAD(+)], cytoplasmic (Gpd1, P13707)

Metabolites:
CDP-DG(18:2(9Z,12Z)/22:5(4Z,7Z,10Z,13Z,16Z)); CDP-DG(22:5(7Z,10Z,13Z,16Z,19Z)/22:5(7Z,10Z,13Z,16Z,19Z)); CL(18:2(9Z,12Z)/22:5(4Z,7Z,10Z,13Z,16Z)/22:5(7Z,10Z,13Z,16Z,19Z)/22:5(7Z,10Z,13Z,16Z,19Z)); Coenzyme A; Cytidine monophosphate; Cytidine triphosphate; Dihydroxyacetone phosphate; Glycerol 3-phosphate; Hydrogen Ion; LPA(18:2(9Z,12Z)/0:0); Linoleoyl-CoA; NAD; NADH; Osbondoyl-CoA; PA(18:2(9Z,12Z)/22:5(4Z,7Z,10Z,13Z,16Z)); PG(18:2(9Z,12Z)/22:5(4Z,7Z,10Z,13Z,16Z)); PGP(18:2(9Z,12Z)/22:5(4Z,7Z,10Z,13Z,16Z)); Phosphate; Pyrophosphate; Water

Description:
Cardiolipin (CL) is an important component of the inner mitochondrial membrane where it constitutes about 20% of the total lipid composition. It is essential for the optimal function of numerous enzymes that are involved in mitochondrial energy metabolism (Wikipedia). Cardiolipin biosynthesis occurs mainly in the mitochondria, but there also exists an alternative synthesis route for CDP-diacylglycerol that takes place in the endoplasmic reticulum. This second route may supplement this pathway. All membrane-localized enzymes are coloured dark green in the image. First, dihydroxyacetone phosphate (or glycerone phosphate) from glycolysis is used by the cytosolic enzyme glycerol-3-phosphate dehydrogenase [NAD(+)] to synthesize sn-glycerol 3-phosphate. Second, the mitochondrial outer membrane enzyme glycerol-3-phosphate acyltransferase esterifies an acyl-group to the sn-1 position of sn-glycerol 3-phosphate to form 1-acyl-sn-glycerol 3-phosphate (lysophosphatidic acid or LPA). Third, the enzyme 1-acyl-sn-glycerol-3-phosphate acyltransferase converts LPA into phosphatidic acid (PA or 1,2-diacyl-sn-glycerol 3-phosphate) by esterifying an acyl-group to the sn-2 position of the glycerol backbone. PA is then transferred to the inner mitochondrial membrane to continue cardiolipin synthesis. Fourth, magnesium-dependent phosphatidate cytidylyltransferase catalyzes the conversion of PA into CDP-diacylglycerol. Fifth, CDP-diacylglycerol--glycerol-3-phosphate 3-phosphatidyltransferase synthesizes phosphatidylglycerophosphate (PGP). Sixth, phosphatidylglycerophosphatase and protein-tyrosine phosphatase dephosphorylates PGP to form phosphatidylglycerol (PG). Last, cardiolipin synthase catalyzes the synthesis of cardiolipin by transferring a phosphatidyl group from a second CDP-diacylglycerol to PG. It requires a divalent metal cation cofactor.